Pathway: Fluorobenzoate degradation - Neorhizobium galegae bv. orientalis HAMBI 540
KEGG pathway ngg00364
Organism: Neorhizobium galegae bv. orientalis HAMBI 540 (Prokaryotes > Bacteria > Alphaproteobacteria > Neorhizobium)
Projected from a reference pathway through KEGG orthologs, so not all of it need apply to this organism.
Class: Metabolism > Xenobiotics biodegradation and metabolism

[Reactions]
- Bromoxynil => 3,5-Dibromo-4-hydroxybenzamide. Bromoxynil + H2O <=> 3,5-Dibromo-4-hydroxybenzamide (R07780, EC 4.2.1.84). Catalysed by nitrile hydratase subunit alpha: RG540_CH21180; nitrile hydratase subunit beta: RG540_CH21170.
- 5-Fluoromuconolactone => 2-Maleylacetate. 5-Fluoromuconolactone + H2O <=> 2-Maleylacetate + Hydrofluoric acid (R08120, EC 3.1.1.45). Catalysed by carboxymethylenebutenolidase: RG540_CH03140, RG540_CH30110.
- 4-Fluoromuconolactone => 2-Maleylacetate. 4-Fluoromuconolactone + H2O <=> 2-Maleylacetate + Hydrofluoric acid (R08121, EC 3.1.1.45). Catalysed by carboxymethylenebutenolidase: RG540_CH03140, RG540_CH30110.
